One subsystem of Path2Models BMID000000140456, a genome-scale metabolic model of Streptococcus pneumoniae (strain JJA): 9 reactions and 3 genes.
The model assigns no subsystems; reactions are grouped by the KEGG pathway of their KEGG reaction, so a group may be only a fragment of its pathway. Arrows are two-way because the pipeline did not curate directions.

- H2O + 4-nitrophenyl phosphate <-> H(+) + 4-nitrophenolate + phosphate in the intracellular. 4-Nitrophenyl phosphate phosphohydrolase (EC 3.1.3.1, 3.1.3.2, 3.1.3.41), encoded by SPJ_1306.
- H2O + Benzoyl phosphate <-> 2 H(+) + benzoate + phosphate in the intracellular. Benzoyl phosphate phosphohydrolase (EC 3.6.1.7), encoded by SPJ_1967.
- CoA + 3-hydroxy-5- oxohexanoyl-CoA <-> acetyl-CoA(4-) + (S)-3-hydroxybutanoyl-CoA(4-) in the intracellular. R07833 (EC 2.3.1.-), no gene assigned.
- H2O + crotonoyl-CoA(4-) <-> (S)-3-hydroxybutanoyl-CoA(4-) in the intracellular. (S)-3-Hydroxybutanoyl-CoA hydro-lyase (EC 4.2.1.-, 4.2.1.116, 4.2.1.17, 4.2.1.55), encoded by MetaCyc_GI12_393_MONOMER.
- acetate + 3-hydroxy-5- oxohexanoyl-CoA <-> acetyl-CoA(4-) + 3-hydroxy-5-oxohexanoate in the intracellular. 3-hydroxy-5-oxohexanoyl-CoA:acetate CoA-transferase (EC 2.8.3.-, 2.8.3.8), no gene assigned.
- H2O + Dihydrophloroglucinol <-> H(+) + 3-hydroxy-5-oxohexanoate in the intracellular. R07831 (EC 3.7.1.-), no gene assigned.
- H(+) + gallate <-> CO(2) + pyrogallol in the intracellular. Gallate carboxy-lyase (EC 4.1.1.59), no gene assigned.
- pyrogallol + 1,2,3,5-tetrahydroxybenzene <-> phloroglucinol + 1,2,3,5-tetrahydroxybenzene in the intracellular. 1,2,3,5-Tetrahydroxybenzene:1,2,3-trihydroxybenzene hydroxytransferase (EC 1.97.1.2), no gene assigned.
- H(+) + phloroglucinol + NADPH <-> Dihydrophloroglucinol + NADP(+) in the intracellular. dihydrophloroglucinol:NADP+ oxidoreductase (EC 1.3.1.57), no gene assigned.

Genes: SPJ_1306, SPJ_1967, MetaCyc_GI12_393_MONOMER

Subsystem: Aminobenzoate degradation